AGORA2 Acinetobacter baumannii AB 2007 16 25 01 7: Glycerophospholipid metabolism (part 2 of 2)
Organism: Acinetobacter baumannii AB 2007 16 25 01 7
182 reactions and 24 genes.

reaction | equation | compartment | EC | gene rule | PMID
isotetradecanoyl-phosphatidate cytidylyltransferase | CTP + H+ + 1,2-diisotetradecanoyl-sn-glycerol 3-phosphate (12-methyl-tridecanoyl, iso-C14) => CDP-1,2-diisotetradecanoylglycerol (12-methyl-tridecanoyl, iso-C14) + Diphosphate | cytosol | 2.7.7.41 | B749_RS0118470 | -
isotetradecanoyl-CDPdiacylglycerolsn-glycerol-3-phosphate 3-phosphatidyltransferase | CDP-1,2-diisotetradecanoylglycerol (12-methyl-tridecanoyl, iso-C14) + Glycerol 3-phosphate => CMP + H+ + Phosphatidylglycerophosphate (12-methyltridecanoyl, iso-C14) | cytosol | 2.7.8.5 | B749_RS0106625 | -
isotetradecanoyl-Phosphatidylglycerophosphate phosphohydrolase | H2O + Phosphatidylglycerophosphate (12-methyltridecanoyl, iso-C14) => Phosphatidylglycerol (12-methyltridecanoyl, iso-C14) + phosphate | cytosol | 3.1.3.27 | B749_RS0111465 | -
isotetradecanoyl-CDPdiacylglycerol-serine O-phosphatidyltransferase | CDP-1,2-diisotetradecanoylglycerol (12-methyl-tridecanoyl, iso-C14) + L-serine => CMP + H+ + Phosphatidylserine (12-methyl-tridecanoyl, iso-C14) | cytosol | 2.7.8.8 | B749_RS0116660 | -
isotetradecanoyl-phosphatidylserine decarboxylase | H+ + Phosphatidylserine (12-methyl-tridecanoyl, iso-C14) => CO2 + Phosphatidylethanolamine (12-methyl-tridecanoyl, iso-C14) | cytosol | 4.1.1.65 | B749_RS0111395 | -
isopentadecanoyl-glycerol-3-phosphate O-acyltransferase | Glycerol 3-phosphate + H+ + fa3coa,Iso-C15:0 CoA Isopentadecanoyl-CoA => 1-isopentadecanoyl-sn-glycerol 3-phosphate (13-methyl-tetradecanoyl, iso-C15) + CoA | cytosol | 2.3.1.15 | B749_RS0116275 | -
isopentadecanoyl-1-acylglycerol-3-phosphate O-acyltransferase | 1-isopentadecanoyl-sn-glycerol 3-phosphate (13-methyl-tetradecanoyl, iso-C15) + fa3coa,Iso-C15:0 CoA Isopentadecanoyl-CoA => CoA + H+ + 1,2-diisopentadecanoyl-sn-glycerol 3-phosphate (13-methyl-tetradecanoyl, iso-C15) | cytosol | 2.3.1.51 | B749_RS0112155 or B749_RS0101145 | -
isopentadecanoyl-phosphatidate cytidylyltransferase | CTP + H+ + 1,2-diisopentadecanoyl-sn-glycerol 3-phosphate (13-methyl-tetradecanoyl, iso-C15) => CDP-1,2-diisopentadecanoylglycerol (13-methyl-tetradecanoyl, iso-C15) + Diphosphate | cytosol | 2.7.7.41 | B749_RS0118470 | -
isopentadecanoyl-CDPdiacylglycerolsn-glycerol-3-phosphate 3-phosphatidyltransferase | CDP-1,2-diisopentadecanoylglycerol (13-methyl-tetradecanoyl, iso-C15) + Glycerol 3-phosphate => CMP + H+ + Phosphatidylglycerophosphate (13-methyltetradecanoyl, iso-C15) | cytosol | 2.7.8.5 | B749_RS0106625 | -
isopentadecanoyl-Phosphatidylglycerophosphate phosphohydrolase | H2O + Phosphatidylglycerophosphate (13-methyltetradecanoyl, iso-C15) => Phosphatidylglycerol (13-methyltetradecanoyl, iso-C15) + phosphate | cytosol | 3.1.3.27 | B749_RS0111465 | -
isopentadecanoyl-CDPdiacylglycerol-serine O-phosphatidyltransferase | CDP-1,2-diisopentadecanoylglycerol (13-methyl-tetradecanoyl, iso-C15) + L-serine => CMP + H+ + Phosphatidylserine (13-methyl-tetradecanoyl, iso-C15) | cytosol | 2.7.8.8 | B749_RS0116660 | -
isopentadecanoyl-phosphatidylserine decarboxylase | H+ + Phosphatidylserine (13-methyl-tetradecanoyl, iso-C15) => CO2 + Phosphatidylethanolamine (13-methyl-tetradecanoyl, iso-C15) | cytosol | 4.1.1.65 | B749_RS0111395 | -
isohexadecanoyl-glycerol-3-phosphate O-acyltransferase | Glycerol 3-phosphate + H+ + fa6coa,Iso-C16:0 CoA Isohexadecanoyl-CoA => 1-isohexadecanoyl-sn-glycerol 3-phosphate (14-methyl-pentadecanoyl, iso-C16) + CoA | cytosol | 2.3.1.15 | B749_RS0116275 | -
isohexadecanoyl-1-acylglycerol-3-phosphate O-acyltransferase | 1-isohexadecanoyl-sn-glycerol 3-phosphate (14-methyl-pentadecanoyl, iso-C16) + fa6coa,Iso-C16:0 CoA Isohexadecanoyl-CoA => CoA + H+ + 1,2-diisohexadecanoyl-sn-glycerol 3-phosphate (14-methyl-pentadecanoyl, iso-C16) | cytosol | 2.3.1.51 | B749_RS0101145 or B749_RS0112155 | -
isohexadecanoyl-phosphatidate cytidylyltransferase | CTP + H+ + 1,2-diisohexadecanoyl-sn-glycerol 3-phosphate (14-methyl-pentadecanoyl, iso-C16) => CDP-1,2-diisohexadecanoylglycerol (14-methyl-pentadecanoyl, iso-C16) + Diphosphate | cytosol | 2.7.7.41 | B749_RS0118470 | -
isohexadecanoyl-CDPdiacylglycerolsn-glycerol-3-phosphate 3-phosphatidyltransferase | CDP-1,2-diisohexadecanoylglycerol (14-methyl-pentadecanoyl, iso-C16) + Glycerol 3-phosphate => CMP + H+ + Phosphatidylglycerophosphate (14-methylpentadecanoyl, iso-C16) | cytosol | 2.7.8.5 | B749_RS0106625 | -
isohexadecanoyl-Phosphatidylglycerophosphate phosphohydrolase | H2O + Phosphatidylglycerophosphate (14-methylpentadecanoyl, iso-C16) => Phosphatidylglycerol (14-methylpentadecanoyl, iso-C16) + phosphate | cytosol | 3.1.3.27 | B749_RS0111465 | -
isohexadecanoyl-CDPdiacylglycerol-serine O-phosphatidyltransferase | CDP-1,2-diisohexadecanoylglycerol (14-methyl-pentadecanoyl, iso-C16) + L-serine => CMP + H+ + Phosphatidylserine (14-methyl-pentadecanoyl, iso-C16) | cytosol | 2.7.8.8 | B749_RS0116660 | -
isohexadecanoyl-phosphatidylserine decarboxylase | H+ + Phosphatidylserine (14-methyl-pentadecanoyl, iso-C16) => CO2 + Phosphatidylethanolamine (14-methyl-pentadecanoyl, iso-C16) | cytosol | 4.1.1.65 | B749_RS0111395 | -
isoheptadecanoyl-glycerol-3-phosphate O-acyltransferase | Glycerol 3-phosphate + fa11coa, Iso-C17:0 CoA Isoheptadecanoyl-CoA => 1-isoheptadecanoyl-sn-glycerol 3-phosphate (15-methyl-hexadecanoyl, iso-C17) + CoA | cytosol | 2.3.1.15 | B749_RS0116275 | -
isoheptadecanoyl-1-acylglycerol-3-phosphate O-acyltransferase | 1-isoheptadecanoyl-sn-glycerol 3-phosphate (15-methyl-hexadecanoyl, iso-C17) + fa11coa, Iso-C17:0 CoA Isoheptadecanoyl-CoA => CoA + 1,2-diisoheptadecanoyl-sn-glycerol 3-phosphate (15-methyl-hexadecanoyl, iso-C17) | cytosol | 2.3.1.51 | B749_RS0112155 or B749_RS0101145 | -
isoheptadecanoyl-phosphatidate cytidylyltransferase | CTP + H+ + 1,2-diisoheptadecanoyl-sn-glycerol 3-phosphate (15-methyl-hexadecanoyl, iso-C17) => CDP-1,2-diisoheptadecanoylglycerol (15-methyl-hexadecanoyl, iso-C17) + Diphosphate | cytosol | 2.7.7.41 | B749_RS0118470 | -
isoheptadecanoyl-CDPdiacylglycerolsn-glycerol-3-phosphate 3-phosphatidyltransferase | CDP-1,2-diisoheptadecanoylglycerol (15-methyl-hexadecanoyl, iso-C17) + Glycerol 3-phosphate => CMP + H+ + Phosphatidylglycerophosphate (15-methyl-hexadecanoyl, iso-C17) | cytosol | 2.7.8.5 | B749_RS0106625 | -
isoheptadecanoyl-Phosphatidylglycerophosphate phosphohydrolase | H2O + Phosphatidylglycerophosphate (15-methyl-hexadecanoyl, iso-C17) => Phosphatidylglycerol (15-methyl-hexadecanoyl, iso-C17) + phosphate | cytosol | 3.1.3.27 | B749_RS0111465 | -
isoheptadecanoyl-CDPdiacylglycerol-serine O-phosphatidyltransferase | CDP-1,2-diisoheptadecanoylglycerol (15-methyl-hexadecanoyl, iso-C17) + L-serine => CMP + H+ + Phosphatidylserine (15-methyl-hexadecanoyl, iso-C17) | cytosol | 2.7.8.8 | B749_RS0116660 | -
isoheptadecanoyl-phosphatidylserine decarboxylase | H+ + Phosphatidylserine (15-methyl-hexadecanoyl, iso-C17) => CO2 + Phosphatidylethanolamine (15-methyl-hexadecanoyl, iso-C17) | cytosol | 4.1.1.65 | B749_RS0111395 | -
Glycerol-3-Phosphate Dehydrogenase (NAD) | Glycerol 3-phosphate + NAD+ <=> Dihydroxyacetone phosphate + H+ + NADH | cytosol | 1.1.1.94 | B749_RS0102465 | -
Alkaline Phosphatase | Dihydroxyacetone phosphate + H2O => glycerone + phosphate | cytosol | 3.1.3.1 | B749_RS0105865 | -
glycerol-3-phosphate dehydrogenase (NADP) | Glycerol 3-phosphate + NADP+ => Dihydroxyacetone phosphate + H+ + NADPH | cytosol | 1.1.1.94 | B749_RS0102465 | -
glycerol-3-phosphate dehydrogenase (ubiquinone-8) | Glycerol 3-phosphate + Ubiquinone-8 => Dihydroxyacetone phosphate + Ubiquinol-8 | cytosol | 1.1.99.5 | B749_RS0102855 | -
glycerol-3-phosphate dehydrogenase (menaquinone-8) | Glycerol 3-phosphate + Menaquinone 8 => Dihydroxyacetone phosphate + Menaquinol 8 | cytosol | 1.1.99.5 | B749_RS0102855 | -
glycerol-3-phosphate dehydrogenase (demethylmenaquinone-8) | 2-Demethylmenaquinone 8 + Glycerol 3-phosphate => 2-Demethylmenaquinol 8 + Dihydroxyacetone phosphate | cytosol | 1.1.99.5 | B749_RS0102855 | -
glycerol 3 phosphate dehydrogenase FAD irreversible | FAD + Glycerol 3-phosphate => Dihydroxyacetone phosphate + FADH2 | cytosol | - | B749_RS0102855 | -
Phosphatidylserine syntase (n-C14:0) | CDP-1,2-ditetradecanoylglycerol + L-serine => CMP + H+ + phosphatidylserine (ditetradecanoyl, n-C14:0) | cytosol | 2.7.8.8 | B749_RS0116660 | -
Phosphatidylserine decarboxylase (n-C14:0) | H+ + phosphatidylserine (ditetradecanoyl, n-C14:0) => CO2 + phosphatidylethanolamine (ditetradecanoyl, n-C14:0) | cytosol | 4.1.1.65 | B749_RS0111395 | -
6-carboxyhexanoate-CoA ligase | ATP + CoA + Pimelate => AMP + Pimeloyl-CoA + Diphosphate | cytosol | 6.2.1.14 | - | -
diacylglycerol kinase (n-C12:0) | 1,2-Diacyl-sn-glycerol (didodecanoyl, n-C12:0) + ATP => ADP + H+ + 1,2-didodecanoyl-sn-glycerol 3-phosphate | cytosol | 2.7.1.107 | B749_RS0102890 | -
diacylglycerol kinase (n-C14:0) | 1,2-Diacyl-sn-glycerol (ditetradecanoyl, n-C14:0) + ATP => ADP + H+ + 1,2-ditetradecanoyl-sn-glycerol 3-phosphate | cytosol | 2.7.1.107 | B749_RS0102890 | -
diacylglycerol kinase (n-C14:1) | 1,2-Diacyl-sn-glycerol (ditetradec-7-enoyl, n-C14:1) + ATP => ADP + H+ + 1,2-ditetradec-7-enoyl-sn-glycerol 3-phosphate | cytosol | 2.7.1.107 | B749_RS0102890 | -
diacylglycerol kinase (n-C16:0) | 1,2-Diacyl-sn-glycerol (dihexadecanoyl, n-C16:0) + ATP => ADP + H+ + 1,2-dihexadecanoyl-sn-glycerol 3-phosphate | cytosol | 2.7.1.107 | B749_RS0102890 | -
diacylglycerol kinase (n-C16:1) | 1,2-Diacyl-sn-glycerol (dihexadec-9-enoyl, n-C16:1) + ATP => ADP + H+ + 1,2-dihexadec-9-enoyl-sn-glycerol 3-phosphate | cytosol | 2.7.1.107 | B749_RS0102890 | -
diacylglycerol kinase (n-C18:0) | 1,2-Diacyl-sn-glycerol (dioctadecanoyl, n-C18:0) + ATP => ADP + H+ + 1,2-dioctadecanoyl-sn-glycerol 3-phosphate | cytosol | 2.7.1.107 | B749_RS0102890 | -
diacylglycerol kinase (n-C18:1) | 1,2-Diacyl-sn-glycerol (dioctadec-11-enoyl, n-C18:1) + ATP => ADP + H+ + 1,2-dioctadec-11-enoyl-sn-glycerol 3-phosphate | cytosol | 2.7.1.107 | B749_RS0102890 | -
Glycerophosphodiester Phosphodiesterase (Glycerophosphocholine) | sn-Glycero-3-phosphocholine + H2O => Choline + Glycerol 3-phosphate + H+ | cytosol | 3.1.4.2, 3.1.4.46 | B749_RS0102900 or B749_RS0100430 or B749_RS0117010 | -
anteisoheptadecanoyl-Diacylglycerol kinase | 1,2-Dianteisoheptadecanoyl-sn-glycerol + ATP => ADP + H+ + 1,2-dianteisoheptadecanoyl-sn-glycerol 3-phosphate (14-methyl-hexadecanoyl, anteiso-C17) | cytosol | 2.7.1.107 | B749_RS0102890 | -
anteisopentadecanoyl-Diacylglycerol kinase | 1,2-Dianteisopentadecanoyl-sn-glycerol + ATP => ADP + H+ + 1,2-dianteisopentadecanoyl-sn-glycerol 3-phosphate (12-methyl-tetradecanoyl, anteiso-C15) | cytosol | 2.7.1.107 | B749_RS0102890 | -
isoheptadecanoyl-Diacylglycerol kinase | 1,2-Diisoheptadecanoyl-sn-glycerol + ATP => ADP + H+ + 1,2-diisoheptadecanoyl-sn-glycerol 3-phosphate (15-methyl-hexadecanoyl, iso-C17) | cytosol | 2.7.1.107 | B749_RS0102890 | -
isohexadecanoyl-Diacylglycerol kinase | 1,2-Diisohexadecanoyl-sn-glycerol + ATP => ADP + H+ + 1,2-diisohexadecanoyl-sn-glycerol 3-phosphate (14-methyl-pentadecanoyl, iso-C16) | cytosol | 2.7.1.107 | B749_RS0102890 | -
isopentadecanoyl-Diacylglycerol kinase | 1,2-Diisopentadecanoyl-sn-glycerol + ATP => ADP + H+ + 1,2-diisopentadecanoyl-sn-glycerol 3-phosphate (13-methyl-tetradecanoyl, iso-C15) | cytosol | 2.7.1.107 | B749_RS0102890 | -
isotetradecanoyl-Diacylglycerol kinase | 1,2-Diisotetradecanoyl-sn-glycerol + ATP => ADP + H+ + 1,2-diisotetradecanoyl-sn-glycerol 3-phosphate (12-methyl-tridecanoyl, iso-C14) | cytosol | 2.7.1.107 | B749_RS0102890 | -
Lysophospholipase L1 (2-acylglycerophosphoethanolamine, n-C12:0) | 1-Acyl-sn-glycero-3-phosphoethanolamine (n-C12:0) + H2O => laurate + sn-Glycero-3-phosphoethanolamine + H+ | cytosol | 3.1.1.5 | B749_RS0118230 or B749_RS0114650 or B749_RS0117940 or B749_RS0102700 | -
Glycerophosphodiester phosphodiesterase (Glycerophosphoethanolamine) | sn-Glycero-3-phosphoethanolamine + H2O => Ethanolamine + Glycerol 3-phosphate + H+ | cytosol | 3.1.4.46 | B749_RS0102900 or B749_RS0100430 or B749_RS0117010 | -
Lysophospholipase L1 (2-acylglycerophosphoethanolamine, n-C14:0) | 1-Acyl-sn-glycero-3-phosphoethanolamine (n-C14:0) + H2O => sn-Glycero-3-phosphoethanolamine + H+ + tetradecanoate (n-C14:0) | cytosol | 3.1.1.5 | B749_RS0102700 or B749_RS0117940 or B749_RS0114650 or B749_RS0118230 | -
Lysophospholipase L1 (2-acylglycerophosphoethanolamine, n-C14:1) | 1-Acyl-sn-glycero-3-phosphoethanolamine (n-C14:1) + H2O => sn-Glycero-3-phosphoethanolamine + H+ + tetradecenoate (n-C14:1) | cytosol | 3.1.1.5 | B749_RS0102700 or B749_RS0117940 or B749_RS0114650 or B749_RS0118230 | -
Lysophospholipase L1 (2-acylglycerophosphoethanolamine, n-C16:0) | 1-Acyl-sn-glycero-3-phosphoethanolamine (n-C16:0) + H2O => sn-Glycero-3-phosphoethanolamine + H+ + Hexadecanoate (n-C16:0) | cytosol | 3.1.1.5 | B749_RS0118230 or B749_RS0114650 or B749_RS0102700 or B749_RS0117940 | -
Lysophospholipase L1 (2-acylglycerophosphoethanolamine, n-C16:1) | 1-Acyl-sn-glycero-3-phosphoethanolamine (n-C16:1) + H2O => sn-Glycero-3-phosphoethanolamine + H+ + Hexadecenoate (n-C16:1) | cytosol | 3.1.1.5 | B749_RS0114650 or B749_RS0118230 or B749_RS0117940 or B749_RS0102700 | -
Lysophospholipase L1 (2-acylglycerophosphoethanolamine, n-C18:0) | 1-Acyl-sn-glycero-3-phosphoethanolamine (n-C18:0) + H2O => sn-Glycero-3-phosphoethanolamine + H+ + octadecanoate (n-C18:0) | cytosol | 3.1.1.5 | B749_RS0118230 or B749_RS0114650 or B749_RS0102700 or B749_RS0117940 | -
Lysophospholipase L1 (2-acylglycerophosphoethanolamine, n-C18:1) | 1-Acyl-sn-glycero-3-phosphoethanolamine (n-C18:1) + H2O => sn-Glycero-3-phosphoethanolamine + H+ + octadecenoate (n-C18:1) | cytosol | 3.1.1.5 | B749_RS0117940 or B749_RS0102700 or B749_RS0114650 or B749_RS0118230 | -
Lysophospholipase L1 (2-acylglycerophosphoglycerol, n-C12:0) | 1-Acyl-sn-glycero-3-phosphoglycerol (n-C12:0) + H2O => laurate + Glycerophosphoglycerol + H+ | cytosol | 3.1.1.5 | B749_RS0114650 or B749_RS0118230 or B749_RS0102700 or B749_RS0117940 | -
Glycerophosphodiester phosphodiesterase (Glycerophosphoglycerol) | Glycerophosphoglycerol + H2O => Glycerol 3-phosphate + Glycerol + H+ | cytosol | 3.1.4.46 | B749_RS0117010 or B749_RS0100430 or B749_RS0102900 | -
Lysophospholipase L1 (2-acylglycerophosphoglycerol, n-C14:0) | 1-Acyl-sn-glycero-3-phosphoglycerol (n-C14:0) + H2O => Glycerophosphoglycerol + H+ + tetradecanoate (n-C14:0) | cytosol | 3.1.1.5 | B749_RS0114650 or B749_RS0118230 or B749_RS0102700 or B749_RS0117940 | -
Lysophospholipase L1 (2-acylglycerophosphoglycerol, n-C14:1) | 1-Acyl-sn-glycero-3-phosphoglycerol (n-C14:1) + H2O => Glycerophosphoglycerol + H+ + tetradecenoate (n-C14:1) | cytosol | 3.1.1.5 | B749_RS0102700 or B749_RS0117940 or B749_RS0114650 or B749_RS0118230 | -
Lysophospholipase L1 (2-acylglycerophosphoglycerol, n-C16:0) | 1-Acyl-sn-glycero-3-phosphoglycerol (n-C16:0) + H2O => Glycerophosphoglycerol + H+ + Hexadecanoate (n-C16:0) | cytosol | 3.1.1.5 | B749_RS0102700 or B749_RS0117940 or B749_RS0118230 or B749_RS0114650 | -
Lysophospholipase L1 (2-acylglycerophosphoglycerol, n-C16:1) | 1-Acyl-sn-glycero-3-phosphoglycerol (n-C16:1) + H2O => Glycerophosphoglycerol + H+ + Hexadecenoate (n-C16:1) | cytosol | 3.1.1.5 | B749_RS0117940 or B749_RS0102700 or B749_RS0118230 or B749_RS0114650 | -
Lysophospholipase L1 (2-acylglycerophosphoglycerol, n-C18:0) | 1-Acyl-sn-glycero-3-phosphoglycerol (n-C18:0) + H2O => Glycerophosphoglycerol + H+ + octadecanoate (n-C18:0) | cytosol | 3.1.1.5 | B749_RS0118230 or B749_RS0114650 or B749_RS0117940 or B749_RS0102700 | -
Lysophospholipase L1 (2-acylglycerophosphoglycerol, n-C18:1) | 1-Acyl-sn-glycero-3-phosphoglycerol (n-C18:1) + H2O => Glycerophosphoglycerol + H+ + octadecenoate (n-C18:1) | cytosol | 3.1.1.5 | B749_RS0114650 or B749_RS0118230 or B749_RS0102700 or B749_RS0117940 | -
Lysophospholipase L2 (2-acylglycerophosphotidate, n-C12:0) | 2-dodecanoyl-sn-glycerol 3-phosphate + H2O => laurate + Glycerol 3-phosphate + 2 H+ | cytosol | 3.1.1.5 | B749_RS0118230 or B749_RS0114650 or B749_RS0117940 or B749_RS0102700 | -
Lysophospholipase L2 (2-acylglycerophosphotidate, n-C14:0) | 2-tetradecanoyl-sn-glycerol 3-phosphate + H2O => Glycerol 3-phosphate + 2 H+ + tetradecanoate (n-C14:0) | cytosol | 3.1.1.5 | B749_RS0117940 or B749_RS0102700 or B749_RS0118230 or B749_RS0114650 | -
Lysophospholipase L2 (2-acylglycerophosphotidate, n-C14:1) | 2-tetradec-7-enoyl-sn-glycerol 3-phosphate + H2O => Glycerol 3-phosphate + 2 H+ + tetradecenoate (n-C14:1) | cytosol | 3.1.1.5 | B749_RS0118230 or B749_RS0114650 or B749_RS0102700 or B749_RS0117940 | -
Lysophospholipase L2 (2-acylglycerophosphotidate, n-C16:0) | 2-hexadecanoyl-sn-glycerol 3-phosphate + H2O => Glycerol 3-phosphate + 2 H+ + Hexadecanoate (n-C16:0) | cytosol | 3.1.1.5 | B749_RS0118230 or B749_RS0114650 or B749_RS0117940 or B749_RS0102700 | -
Lysophospholipase L2 (2-acylglycerophosphotidate, n-C16:1) | 2-hexadec-9-enoyl-sn-glycerol 3-phosphate + H2O => Glycerol 3-phosphate + 2 H+ + Hexadecenoate (n-C16:1) | cytosol | 3.1.1.5 | B749_RS0118230 or B749_RS0114650 or B749_RS0117940 or B749_RS0102700 | -
Lysophospholipase L2 (2-acylglycerophosphotidate, n-C18:0) | 2-octadecanoyl-sn-glycerol 3-phosphate + H2O => Glycerol 3-phosphate + 2 H+ + octadecanoate (n-C18:0) | cytosol | 3.1.1.5 | B749_RS0114650 or B749_RS0118230 or B749_RS0117940 or B749_RS0102700 | -
Lysophospholipase L2 (2-acylglycerophosphotidate, n-C18:1) | 2-octadec-11-enoyl-sn-glycerol 3-phosphate + H2O => Glycerol 3-phosphate + 2 H+ + octadecenoate (n-C18:1) | cytosol | 3.1.1.5 | B749_RS0118230 or B749_RS0114650 or B749_RS0102700 or B749_RS0117940 | -
Lysophospholipase L2 (2-acylglycerophosphoethanolamine, n-C12:0) | 2-Acyl-sn-glycero-3-phosphoethanolamine (n-C12:0) + H2O => laurate + sn-Glycero-3-phosphoethanolamine + H+ | cytosol | 3.1.1.5 | B749_RS0118230 or B749_RS0114650 or B749_RS0102700 or B749_RS0117940 | -
Lysophospholipase L2 (2-acylglycerophosphoethanolamine, n-C14:0) | 2-Acyl-sn-glycero-3-phosphoethanolamine (n-C14:0) + H2O => sn-Glycero-3-phosphoethanolamine + H+ + tetradecanoate (n-C14:0) | cytosol | 3.1.1.5 | B749_RS0114650 or B749_RS0118230 or B749_RS0117940 or B749_RS0102700 | -
Lysophospholipase L2 (2-acylglycerophosphoethanolamine, n-C14:1) | 2-Acyl-sn-glycero-3-phosphoethanolamine (n-C14:1) + H2O => sn-Glycero-3-phosphoethanolamine + H+ + tetradecenoate (n-C14:1) | cytosol | 3.1.1.5 | B749_RS0118230 or B749_RS0114650 or B749_RS0102700 or B749_RS0117940 | -
Lysophospholipase L2 (2-acylglycerophosphoethanolamine, n-C16:0) | 2-Acyl-sn-glycero-3-phosphoethanolamine (n-C16:0) + H2O => sn-Glycero-3-phosphoethanolamine + H+ + Hexadecanoate (n-C16:0) | cytosol | 3.1.1.5 | B749_RS0117940 or B749_RS0102700 or B749_RS0118230 or B749_RS0114650 | -
Lysophospholipase L2 (2-acylglycerophosphoethanolamine, n-C16:1) | 2-Acyl-sn-glycero-3-phosphoethanolamine (n-C16:1) + H2O => sn-Glycero-3-phosphoethanolamine + H+ + Hexadecenoate (n-C16:1) | cytosol | 3.1.1.5 | B749_RS0114650 or B749_RS0118230 or B749_RS0102700 or B749_RS0117940 | -
Lysophospholipase L2 (2-acylglycerophosphoethanolamine, n-C18:0) | 2-Acyl-sn-glycero-3-phosphoethanolamine (n-C18:0) + H2O => sn-Glycero-3-phosphoethanolamine + H+ + octadecanoate (n-C18:0) | cytosol | 3.1.1.5 | B749_RS0102700 or B749_RS0117940 or B749_RS0118230 or B749_RS0114650 | -
Lysophospholipase L2 (2-acylglycerophosphoethanolamine, n-C18:1) | 2-Acyl-sn-glycero-3-phosphoethanolamine (n-C18:1) + H2O => sn-Glycero-3-phosphoethanolamine + H+ + octadecenoate (n-C18:1) | cytosol | 3.1.1.5 | B749_RS0117940 or B749_RS0102700 or B749_RS0118230 or B749_RS0114650 | -
Lysophospholipase L2 (2-acylglycerophosphoglycerol, n-C12:0) | 2-Acyl-sn-glycero-3-phosphoglycerol (n-C12:0) + H2O => laurate + Glycerophosphoglycerol + H+ | cytosol | 3.1.1.5 | B749_RS0102700 or B749_RS0117940 or B749_RS0114650 or B749_RS0118230 | -
Lysophospholipase L2 (2-acylglycerophosphoglycerol, n-C14:0) | 2-Acyl-sn-glycero-3-phosphoglycerol (n-C14:0) + H2O => Glycerophosphoglycerol + H+ + tetradecanoate (n-C14:0) | cytosol | 3.1.1.5 | B749_RS0118230 or B749_RS0114650 or B749_RS0102700 or B749_RS0117940 | -
Lysophospholipase L2 (2-acylglycerophosphoglycerol, n-C14:1) | 2-Acyl-sn-glycero-3-phosphoglycerol (n-C14:1) + H2O => Glycerophosphoglycerol + H+ + tetradecenoate (n-C14:1) | cytosol | 3.1.1.5 | B749_RS0117940 or B749_RS0102700 or B749_RS0114650 or B749_RS0118230 | -
Lysophospholipase L2 (2-acylglycerophosphoglycerol, n-C16:0) | 2-Acyl-sn-glycero-3-phosphoglycerol (n-C16:0) + H2O => Glycerophosphoglycerol + H+ + Hexadecanoate (n-C16:0) | cytosol | 3.1.1.5 | B749_RS0114650 or B749_RS0118230 or B749_RS0117940 or B749_RS0102700 | -
Lysophospholipase L2 (2-acylglycerophosphoglycerol, n-C16:1) | 2-Acyl-sn-glycero-3-phosphoglycerol (n-C16:1) + H2O => Glycerophosphoglycerol + H+ + Hexadecenoate (n-C16:1) | cytosol | 3.1.1.5 | B749_RS0114650 or B749_RS0118230 or B749_RS0117940 or B749_RS0102700 | -
Lysophospholipase L2 (2-acylglycerophosphoglycerol, n-C18:0) | 2-Acyl-sn-glycero-3-phosphoglycerol (n-C18:0) + H2O => Glycerophosphoglycerol + H+ + octadecanoate (n-C18:0) | cytosol | 3.1.1.5 | B749_RS0114650 or B749_RS0118230 or B749_RS0117940 or B749_RS0102700 | -
Lysophospholipase L2 (2-acylglycerophosphoglycerol, n-C18:1) | 2-Acyl-sn-glycero-3-phosphoglycerol (n-C18:1) + H2O => Glycerophosphoglycerol + H+ + octadecenoate (n-C18:1) | cytosol | 3.1.1.5 | B749_RS0102700 or B749_RS0117940 or B749_RS0118230 or B749_RS0114650 | -